One subsystem of GCF_000203855.3_ASM20385v3_genomic (zimmmermann-kogadeeva-group/GEMsembler), a genome-scale metabolic model of an organism or community that the file does not name: 17 reactions.

1. Acyl-CoA:2-acyl-sn-glycerol-3-phosphate O-acyltransferase, EC 2.3.1.51
   Acyl-CoA + 2-Acyl-sn-glycerol 3-phosphate → H+ + CoA + 1,2-diacyl-sn-glycerol 3-phosphate  (cytosol)
   KEGG R02242; MetaNetX MNXR107401

2. 1-tetradecanoyl-sn-glycerol 3-phosphate O-acyltransferase (n-C12:0), EC 2.3.1.51
   H+ + Dodecanoyl-ACP + 1-dodecanoyl-sn-glycerol 3-phosphate → ACP + 1,2-didodecanoyl-sn-glycerol 3-phosphate  (cytosol)

3. 1-tetradecanoyl-sn-glycerol 3-phosphate O-acyltransferase (n-C14:0), EC 2.3.1.51
   H+ + Myristoyl-ACP + 1-tetradecanoyl-sn-glycerol 3-phosphate ⇌ ACP + 1,2-ditetradecanoyl-sn-glycerol 3-phosphate  (cytosol)
   MetaNetX MNXR120588

4. 1-tetradec-7-enoyl-sn-glycerol 3-phosphate O-acyltransferase (n-C14:1), EC 2.3.1.51
   Tetradecenoyl-ACP + 1-tetradec-7-enoyl-sn-glycerol 3-phosphate → ACP + 1,2-ditetradec-7-enoyl-sn-glycerol 3-phosphate  (cytosol)

5. 1-hexadecanoyl-sn-glycerol 3-phosphate O-acyltransferase (n-C16:0), EC 2.3.1.51
   Palmitoyl-ACP + 1-hexadecanoyl-sn-glycerol 3-phosphate → ACP + 1,2-dihexadecanoyl-sn-glycerol 3-phosphate  (cytosol)

6. 1-hexadec-7-enoyl-sn-glycerol 3-phosphate O-acyltransferase (n-C16:1), EC 2.3.1.51
   Hexadecenoyl-ACP + 1-hexadec-9-enoyl-sn-glycerol 3-phosphate → ACP + 1,2-dihexadec-9-enoyl-sn-glycerol 3-phosphate  (cytosol)

7. 1-octadecanoyl-sn-glycerol 3-phosphate O-acyltransferase (n-C18:0), EC 2.3.1.51
   H+ + Octadecanoyl-ACP + 1-octadecanoyl-sn-glycerol 3-phosphate → ACP + 1,2-dioctadecanoyl-sn-glycerol 3-phosphate  (cytosol)

8. 1-octadec-7-enoyl-sn-glycerol 3-phosphate O-acyltransferase (n-C18:1), EC 2.3.1.51
   Octadecenoyl-ACP + 1-octadec-11-enoyl-sn-glycerol 3-phosphate → ACP + 1,2-dioctadec-11-enoyl-sn-glycerol 3-phosphate  (cytosol)

9. palmitoyl-1-acylglycerol-3-phosphate O-acyltransferase, EC 2.3.1.51
   Palmitoyl-CoA + 1-hexadecanoyl-sn-glycerol 3-phosphate → CoA + 1,2-dihexadecanoyl-sn-glycerol 3-phosphate  (cytosol)

10. myristoyl-1-acylglycerol-3-phosphate O-acyltransferase, EC 2.3.1.51
   H+ + Myristoyl-CoA + 1-tetradecanoyl-sn-glycerol 3-phosphate → CoA + 1,2-ditetradecanoyl-sn-glycerol 3-phosphate  (cytosol)
   MetaNetX MNXR120587

11. stearoyl-1-acylglycerol-3-phosphate O-acyltransferase, EC 2.3.1.51
   H+ + strcoa + 1-octadecanoyl-sn-glycerol 3-phosphate → CoA + 1,2-dioctadecanoyl-sn-glycerol 3-phosphate  (cytosol)

12. isoheptadecanoyl-1-acylglycerol-3-phosphate O-acyltransferase, EC 2.3.1.51
   fa11coa + 1-isoheptadecanoyl-sn-glycerol 3-phosphate → H+ + CoA + 1,2-diisoheptadecanoyl-sn-glycerol 3-phosphate  (cytosol)

13. anteisoheptadecanoyl-1-acylglycerol-3-phosphate O-acyltransferase, EC 2.3.1.51
   fa12coa + 1-anteisoheptadecanoyl-sn-glycerol 3-phosphate → H+ + CoA + 1,2-dianteisoheptadecanoyl-sn-glycerol 3-phosphate  (cytosol)

14. isotetradecanoyl-1-acylglycerol-3-phosphate O-acyltransferase, EC 2.3.1.51
   fa1coa + 1-isotetradecanoyl-sn-glycerol 3-phosphate → H+ + CoA + 1,2-diisotetradecanoyl-sn-glycerol 3-phosphate  (cytosol)

15. isopentadecanoyl-1-acylglycerol-3-phosphate O-acyltransferase, EC 2.3.1.51
   fa3coa + 1-isopentadecanoyl-sn-glycerol 3-phosphate → H+ + CoA + 1,2-diisopentadecanoyl-sn-glycerol 3-phosphate  (cytosol)

16. anteisopentadecanoyl-1-acylglycerol-3-phosphate O-acyltransferase, EC 2.3.1.51
   fa4coa + 1-anteisopentadecanoyl-sn-glycerol 3-phosphate → H+ + CoA + 1,2-dianteisopentadecanoyl-sn-glycerol 3-phosphate  (cytosol)

17. isohexadecanoyl-1-acylglycerol-3-phosphate O-acyltransferase, EC 2.3.1.51
   fa6coa + 1-isohexadecanoyl-sn-glycerol 3-phosphate → H+ + CoA + 1,2-diisohexadecanoyl-sn-glycerol 3-phosphate  (cytosol)

Subsystem: anandamide biosynthesis II